Protein processing in endoplasmic reticulum - Candidatus Bathyarchaeota archaeon BA1
KEGG pathway barc04141
Organism: Candidatus Bathyarchaeota archaeon BA1 (Prokaryotes > Archaea > Bathyarchaeota > unclassified Bathyarchaeota)
Genes are placed on KEGG's reference pathway by orthology. The organism may not use every step.
Only part of this genome's gene assignments is listed here.
Class: Genetic Information Processing > Folding, sorting and degradation

Genes
* eif2a (AOA65_2308): translation initiation factor 2 subunit 1 [K03237]
* AOA65_2311: Oligosaccharyl transferase STT3 subunit [K07151; EC 2.4.99.18]
* AOA65_2183: protein transport protein SEC61 subunit gamma and related proteins [K07342]
* AOA65_0151: protein transport protein SEC61 subunit alpha [K10956]
* vat_2 (AOA65_0619): transitional endoplasmic reticulum ATPase [K13525]
* vat_3 (AOA65_1027): transitional endoplasmic reticulum ATPase [K13525]
* AOA65_0149: Small heat shock protein HSP16.5 [K13993]
* AOA65_1126: Small heat shock protein HSP16.5 [K13993]
* AOA65_2391: Small heat shock protein HSP16.5 [K13993]
